One subsystem of iYL1228 strain model KP6973, a genome-scale metabolic model of Klebsiella pneumoniae strain KP6973: 3 reactions and 1 gene.

- ATP C10H12N5O13P3 + H2O => ADP C10H12N5O10P2 + H+ + Phosphate in the cytosol. ATP maintenance requirement (EC 3.6.1.15, 3.6.1.3, 3.6.1.5), no gene assigned.
- ATP C10H12N5O13P3 + H2O => ADP C10H12N5O10P2 + H+ + Phosphate in the cytosol. Nucleoside-triphosphatase (ATP) (EC 3.6.1.15, 3.6.1.3, 3.6.1.5), encoded by yjeQ.
- 0.007 ADP-L-glycero-D-manno-heptose [cytosol] + 0.621 L-Alanine [cytosol] + 0.306 L-Arginine [cytosol] + 0.204 L-Asparagine [cytosol] + 0.31 L-Aspartate [cytosol] + 71.785 ATP C10H12N5O13P3 [cytosol] + 0.0013 Cardiolipin (tetrahexadecanoyl, n-C16:0) [periplasm] + 0.0004 Cardiolipin (tetrahexadec-9-enoyl, n-C16:1) [periplasm] + 0.0002 Cardiolipin (tetraoctadec-11-enoyl, n-C18:1) [periplasm] + 0.117 CTP C9H12N3O14P3 [cytosol] + 0.078 L-Cysteine [cytosol] + 0.017 DATP C10H12N5O12P3 [cytosol] + 0.022 DCTP C9H12N3O13P3 [cytosol] + 0.022 DGTP C10H12N5O13P3 [cytosol] + 0.142 DTDP-L-rhamnose [cytosol] + 0.017 DTTP C10H13N2O14P3 [cytosol] + 0.011 D-Glucosamine 6-phosphate [cytosol] + 0.251 L-Glutamine [cytosol] + 0.304 L-Glutamate [cytosol] + 0.539 Glycine [cytosol] + 0.124 GTP C10H12N5O14P3 [cytosol] + 66.5191 H2O [cytosol] + 0.089 L-Histidine [cytosol] + 0.199 L-Isoleucine [cytosol] + 0.005 3-Deoxy-D-manno-2-octulosonate [cytosol] + 0.383 L-Leucine [cytosol] + 0.0204 2,3,2'3'-Tetrakis(beta-hydroxymyristoyl)-D-glucosaminyl-1,6-beta-D-glucosamine 1,4'-bisphosphate [cytosol] + 0.239 L-Lysine [cytosol] + 0.053 D-Mannose 1-phosphate [cytosol] + 0.095 L-Methionine [cytosol] + 0.011 Two disacharide linked murein units, pentapeptide crosslinked tetrapeptide (A2pm->D-ala) (middle of chain) [periplasm] + 0.01148 Phosphatidylethanolamine (dihexadecanoyl, n-C16:0) [cytosol] + 0.02952 Phosphatidylethanolamine (dihexadecanoyl, n-C16:0) [periplasm] + 0.00364 Phosphatidylethanolamine (dihexadec-9enoyl, n-C16:1) [cytosol] + 0.00936 Phosphatidylethanolamine (dihexadec-9enoyl, n-C16:1) [periplasm] + 0.00224 Phosphatidylethanolamine (dioctadec-11-enoyl, n-C18:1) [cytosol] + 0.00576 Phosphatidylethanolamine (dioctadec-11-enoyl, n-C18:1) [periplasm] + 0.001185 Phosphatidylglycerol (dihexadecanoyl, n-C16:0) [cytosol] + 0.001015 Phosphatidylglycerol (dihexadecanoyl, n-C16:0) [periplasm] + 0.000377 Phosphatidylglycerol (dihexadec-9-enoyl, n-C16:1) [cytosol] + 0.000323 Phosphatidylglycerol (dihexadec-9-enoyl, n-C16:1) [periplasm] + 0.000215 Phosphatidylglycerol (dioctadec-11-enoyl, n-C18:1) [cytosol] + 0.000185 Phosphatidylglycerol (dioctadec-11-enoyl, n-C18:1) [periplasm] + 0.211 L-Phenylalanine [cytosol] + 0.191 L-Proline [cytosol] + 0.444 L-Serine [cytosol] + 0.265 L-Threonine [cytosol] + 0.066 L-Tryptophan [cytosol] + 0.0408 Tetradecanoate (n-C14:0) [cytosol] + 0.066 L-Tyrosine [cytosol] + 0.003 UDPglucose [cytosol] + 0.076 UDPgalactose [cytosol] + 0.001 UDPgalacturonate [cytosol] + 0.107 UTP C9H11N2O15P3 [cytosol] + 0.319 L-Valine [cytosol] => 71.7 ADP C10H12N5O10P2 [cytosol] + 71.7 H+ [cytosol] + 71.7 Phosphate [cytosol] + 0.51169 Diphosphate [cytosol]. Biomass, no gene assigned.

Subsystem: Biomass and maintenance functions